A KEGG organism pathway
Organism: Numenius arquata (Eurasian curlew) (Eukaryotes > Animals > Birds > other Neoaves)
Derived from the reference map by orthology, which does not show that the pathway is active here.
Only part of this genome's gene assignments is listed here. (part 3 of 10)

## Reaction sequence 27
3) 1-Phosphatidyl-D-myo-inositol 4,5-bisphosphate <=> D-myo-Inositol 1,4,5-trisphosphate. 1-Phosphatidyl-D-myo-inositol 4,5-bisphosphate + H2O <=> D-myo-Inositol 1,4,5-trisphosphate + 1,2-Diacyl-sn-glycerol (R03435, EC 3.1.4.11). Catalysed by phosphatidylinositol phospholipase C, gamma-1: 141462832, PLCG1 (141471257); phosphatidylinositol phospholipase C, delta: PLCD4 (141463525), PLCD1 (141470722), PLCD3 (141474910); phosphatidylinositol phospholipase C, beta: PLCB2 (141465202), PLCB1 (141466534), PLCB4 (141466911); phosphatidylinositol phospholipase C, gamma-2: PLCG2 (141471347); phosphatidylinositol phospholipase C, epsilon: PLCE1 (141469470); phosphatidylinositol phospholipase C, zeta: PLCZ1 (141479286); phosphatidylinositol phospholipase C, eta: PLCH1 (141468171), PLCH2 (141473899).
4) D-myo-Inositol 1,4,5-trisphosphate <=> 1D-myo-Inositol 1,3,4,5-tetrakisphosphate. ATP + D-myo-Inositol 1,4,5-trisphosphate <=> ADP + 1D-myo-Inositol 1,3,4,5-tetrakisphosphate (R03433, EC 2.7.1.127). Catalysed by 1D-myo-inositol-triphosphate 3-kinase: ITPKA (141465866), ITPKB (141479110).

## Reaction sequence 28
1) L-Tryptophan <=> 5-Hydroxy-L-tryptophan. Tetrahydrobiopterin + L-Tryptophan + Oxygen <=> 5-Hydroxy-L-tryptophan + Dihydrobiopterin + H2O (R01814, EC 1.14.16.4). Catalysed by tryptophan 5-monooxygenase: TPH1 (141465506), TPH2 (141479019).
2) 5-Hydroxy-L-tryptophan <=> Serotonin. 5-Hydroxy-L-tryptophan <=> Serotonin + CO2 (R02701, EC 4.1.1.28). Catalysed by aromatic-L-amino-acid/L-tryptophan decarboxylase: DDC.
3) Serotonin <=> N-Acetylserotonin. Acetyl-CoA + Serotonin <=> CoA + N-Acetylserotonin (R02911, EC 2.3.1.87). Catalysed by arylalkylamine N-acetyltransferase: AANAT (141473001).
4) N-Acetylserotonin <=> Melatonin. S-Adenosyl-L-methionine + N-Acetylserotonin <=> S-Adenosyl-L-homocysteine + Melatonin (R03130, EC 2.1.1.4). Catalysed by acetylserotonin O-methyltransferase: ASMT (141466793).

## Reaction sequence 29 (genes listed for only part of it)
1) L-Tryptophan <=> L-Formylkynurenine. L-Tryptophan + Oxygen <=> L-Formylkynurenine (R00678, EC 1.13.11.11, 1.13.11.52). Catalysed by tryptophan 2,3-dioxygenase: TDO2 (141464503); indoleamine 2,3-dioxygenase: IDO2 (141475620).
2) L-Formylkynurenine <=> L-Kynurenine. Reaction R01959.
3) L-Kynurenine <=> 3-Hydroxy-L-kynurenine. Reaction R01960.
4) 3-Hydroxy-L-kynurenine <=> 3-Hydroxyanthranilate. 3-Hydroxy-L-kynurenine + H2O <=> 3-Hydroxyanthranilate + L-Alanine (R02668, EC 3.7.1.3). Catalysed by kynureninase: KYNU (141463171).
5) 3-Hydroxyanthranilate <=> 2-Amino-3-carboxymuconate semialdehyde. Reaction R02665.
6) 2-Amino-3-carboxymuconate semialdehyde <=> 2-Aminomuconate semialdehyde. 2-Amino-3-carboxymuconate semialdehyde <=> 2-Aminomuconate semialdehyde + CO2 (R04323, EC 4.1.1.45). Catalysed by aminocarboxymuconate-semialdehyde decarboxylase: ACMSD (141463245).
7) 2-Aminomuconate semialdehyde <=> 2-Aminomuconate. 2-Aminomuconate semialdehyde + NAD+ + H2O <=> 2-Aminomuconate + H+ + NADH (R03889, EC 1.2.1.32). Catalysed by aminomuconate-semialdehyde dehydrogenase: ALDH8A1 (141462637).

## Reaction sequence 30
1) beta-D-Glucose 6-phosphate <=> D-Glucono-1,5-lactone 6-phosphate. beta-D-Glucose 6-phosphate + NADP+ <=> D-Glucono-1,5-lactone 6-phosphate + NADPH + H+ (R02736, EC 1.1.1.363, 1.1.1.49). Catalysed by hexose-6-phosphate dehydrogenase: H6PD (141474046).
2) D-Glucono-1,5-lactone 6-phosphate <=> 6-Phospho-D-gluconate. D-Glucono-1,5-lactone 6-phosphate + H2O <=> 6-Phospho-D-gluconate (R02035, EC 3.1.1.31). Catalysed by hexose-6-phosphate dehydrogenase: H6PD.
3) 6-Phospho-D-gluconate <=> D-Ribulose 5-phosphate. 6-Phospho-D-gluconate + NADP+ <=> D-Ribulose 5-phosphate + CO2 + NADPH + H+ (R01528, EC 1.1.1.44). Catalysed by 6-phosphogluconate dehydrogenase: PGD (141473822). Alternatively: 6-Phospho-D-gluconate + NAD+ <=> D-Ribulose 5-phosphate + CO2 + NADH + H+ (R10221, EC 1.1.1.343). Catalysed by 6-phosphogluconate dehydrogenase: PGD.

## Reaction sequence 31 (genes listed for only part of it)
1) D-Fructose 6-phosphate + D-Glyceraldehyde 3-phosphate <=> D-Erythrose 4-phosphate + D-Xylulose 5-phosphate (R01067, EC 2.2.1.1). Catalysed by transketolase: TKT (141467004).
2) D-Erythrose 4-phosphate + D-Fructose 6-phosphate <=> Sedoheptulose 7-phosphate + D-Glyceraldehyde 3-phosphate. Sedoheptulose 7-phosphate + D-Glyceraldehyde 3-phosphate <=> D-Erythrose 4-phosphate + D-Fructose 6-phosphate (R08575, EC 2.2.1.2). Catalysed by transaldolase: TALDO1 (141465611).
3) Sedoheptulose 7-phosphate + D-Glyceraldehyde 3-phosphate <=> D-Ribose 5-phosphate + D-Xylulose 5-phosphate (R01641, EC 2.2.1.1). Catalysed by transketolase: TKT.
4) D-Xylulose 5-phosphate <=> D-Ribulose 5-phosphate. Reaction R01529.
5) D-Ribulose 5-phosphate <=> D-Ribose 5-phosphate. D-Ribose 5-phosphate <=> D-Ribulose 5-phosphate (R01056, EC 5.3.1.6). Catalysed by ribose 5-phosphate isomerase A: RPIA (141464796).

## Reaction sequence 32
1) N-Acylsphingosine <=> Galactosylceramide. UDP-alpha-D-galactose + N-Acylsphingosine <=> UDP + Galactosylceramide (R01500, EC 2.4.1.47). Catalysed by ceramide galactosyltransferase: 141469398, UGT8 (141469527).
2) Galactosylceramide <=> Sulfatide. 3'-Phosphoadenylyl sulfate + Galactosylceramide <=> Adenosine 3',5'-bisphosphate + Sulfatide (R04017, EC 2.8.2.11). Catalysed by galactosylceramide sulfotransferase: GAL3ST1 (141472567).
3) New starting compound: 1-Alkyl-2-acylglycerol <=> Galactosyl-1-alkyl-2-acylglycerol. 1-Alkyl-2-acylglycerol + UDP-alpha-D-galactose <=> Galactosyl-1-alkyl-2-acylglycerol + UDP (R10804, EC 2.4.1.47). Catalysed by ceramide galactosyltransferase: 141469398, UGT8.
4) Galactosyl-1-alkyl-2-acylglycerol <=> Seminolipid. 3'-Phosphoadenylyl sulfate + Galactosyl-1-alkyl-2-acylglycerol <=> Adenosine 3',5'-bisphosphate + Seminolipid (R10805, EC 2.8.2.11). Catalysed by galactosylceramide sulfotransferase: GAL3ST1.

## Reaction sequence 33 (genes listed for only part of it)
1) Dermatan sulfate <=> (GalNAc)2 (GlcA)1 (LIdoA)1 (S)3. Reaction R07820.
2) (GalNAc)2 (GlcA)1 (LIdoA)1 (S)3 <=> (GalNAc)2 (GlcA)1 (LIdoA)1 (S)2. G13041 + H2O <=> G13042 + Sulfate (R07821, EC 3.1.6.13). Catalysed by iduronate 2-sulfatase: IDS.
3) (GalNAc)2 (GlcA)1 (LIdoA)1 (S)2 <=> (GalNAc)2 (GlcA)1 (S)2. G13042 + H2O <=> G12336 + L-Iduronic acid (R07822, EC 3.2.1.76). Catalysed by L-iduronidase: IDUA.
4) (GalNAc)2 (GlcA)1 (S)2 <=> (GalNAc)2 (GlcA)1 (S)1. G12336 + H2O <=> G13043 + Sulfate (R07823, EC 3.1.6.12). Catalysed by arylsulfatase B: ARSB (141477142).
5) (GalNAc)2 (GlcA)1 (S)1 <=> DWA-2. G13043 + H2O <=> DWA-2 + N-Acetylgalactosamine (R07824, EC 3.2.1.35). Catalysed by hyaluronoglucosaminidase: HYAL3 (141467417), HYAL1 (141467440), HYAL2 (141467466), SPAM1 (141479087), 141479146.

## Reaction sequence 34
1) Acetyl-CoA <=> Malonyl-CoA. ATP + Acetyl-CoA + HCO3- <=> ADP + Orthophosphate + Malonyl-CoA (R00742, EC 6.4.1.2). Catalysed by acetyl-CoA carboxylase / biotin carboxylase 2: ACACB (141472710); acetyl-CoA carboxylase / biotin carboxylase 1: ACACA (141473127).
2) Malonyl-CoA <=> Malonyl-[acyl-carrier protein]. Malonyl-CoA + Acyl-carrier protein <=> CoA + Malonyl-[acyl-carrier protein] (R01626, EC 2.3.1.85). Catalysed by fatty acid synthase, animal type: FASN.
3) From the substrate of step 1: Acetyl-CoA <=> Acetyl-[acyl-carrier protein]. Acetyl-CoA + Acyl-carrier protein <=> CoA + Acetyl-[acyl-carrier protein] (R01624, EC 2.3.1.85). Catalysed by fatty acid synthase, animal type: FASN.
4) Acetyl-[acyl-carrier protein] + Malonyl-[acyl-carrier protein] <=> Acetoacetyl-[acp]. Reaction R04355 (FASN, OXSM), as in step 1 of reaction sequence 1.

## Reaction sequence 35
1) sn-Glycerol 3-phosphate <=> 1-Acyl-sn-glycerol 3-phosphate. sn-Glycerol 3-phosphate + Acyl-CoA <=> 1-Acyl-sn-glycerol 3-phosphate + CoA (R00851, EC 2.3.1.15). Catalysed by glycerol-3-phosphate O-acyltransferase 1/2: GPAM (141472276).
2) 1-Acyl-sn-glycerol 3-phosphate <=> Phosphatidate. Phosphatidate + CoA <=> 1-Acyl-sn-glycerol 3-phosphate + Acyl-CoA (R02241, EC 2.3.1.51). Catalysed by lysophosphatidate acyltransferase: AGPAT2 (141473479); lysocardiolipin and lysophospholipid acyltransferase: LCLAT1 (141479444); lysophospholipid acyltransferase 1/2: MBOAT2 (141468420); lysophosphatidic acid acyltransferase / lysophosphatidylinositol acyltransferase: AGPAT3 (141465380), AGPAT4 (141479108); lysophosphatidiate acyltransferase: AGPAT5 (141468419).
3) Phosphatidate <=> 1,2-Diacyl-sn-glycerol. Phosphatidate + H2O <=> 1,2-Diacyl-sn-glycerol + Orthophosphate (R02239, EC 3.1.3.4). Catalysed by phospholipid phosphatase: PLPP3 (141467253), PLPP2 (141475366), PLPP1 (141477534); phosphatidate phosphatase LPIN: LPIN2 (141463665), LPIN1 (141468853), LPIN3 (141470688).
4) 1,2-Diacyl-sn-glycerol <=> Triacylglycerol. Triacylglycerol + CoA <=> 1,2-Diacyl-sn-glycerol + Acyl-CoA (R02251, EC 2.3.1.20). Catalysed by diacylglycerol O-acyltransferase 2: 141464481, DGAT2 (141473214).

## Reaction sequence 36
1) D-Fructose 6-phosphate <=> D-Glucosamine 6-phosphate. L-Glutamine + D-Fructose 6-phosphate <=> L-Glutamate + D-Glucosamine 6-phosphate (R00768, EC 2.6.1.16). Catalysed by glutamine---fructose-6-phosphate transaminase (isomerizing): GFPT2 (141469902), GFPT1 (141475702).
2) D-Glucosamine 6-phosphate <=> N-Acetyl-D-glucosamine 6-phosphate. Acetyl-CoA + D-Glucosamine 6-phosphate <=> CoA + N-Acetyl-D-glucosamine 6-phosphate (R02058, EC 2.3.1.4). Catalysed by glucosamine-phosphate N-acetyltransferase: GNPNAT1 (141465994).
3) N-Acetyl-D-glucosamine 6-phosphate <=> N-Acetyl-alpha-D-glucosamine 1-phosphate (R08193, EC 5.4.2.3). Catalysed by phosphoacetylglucosamine mutase: PGM3 (141466485).
4) N-Acetyl-alpha-D-glucosamine 1-phosphate <=> UDP-N-acetyl-alpha-D-glucosamine. UTP + N-Acetyl-alpha-D-glucosamine 1-phosphate <=> Diphosphate + UDP-N-acetyl-alpha-D-glucosamine (R00416, EC 2.7.7.23). Catalysed by UDP-N-acetylglucosamine/UDP-N-acetylgalactosamine diphosphorylase: UAP1 (141467303).

## Reaction sequence 37
1) L-Ornithine <=> L-Glutamate 5-semialdehyde. L-Ornithine + 2-Oxoglutarate <=> L-Glutamate 5-semialdehyde + L-Glutamate (R00667, EC 2.6.1.13). Catalysed by ornithine--oxo-acid transaminase: OAT (141472305).
2) L-Glutamate 5-semialdehyde <=> (S)-1-Pyrroline-5-carboxylate. L-Glutamate 5-semialdehyde <=> (S)-1-Pyrroline-5-carboxylate + H2O (R03314). Non-enzymatic.
3) (S)-1-Pyrroline-5-carboxylate <=> L-Proline. L-Proline + NAD+ <=> (S)-1-Pyrroline-5-carboxylate + NADH + H+ (R01248, EC 1.5.1.2). Catalysed by pyrroline-5-carboxylate reductase: PYCR1 (141472826). Alternatively: L-Proline + NADP+ <=> (S)-1-Pyrroline-5-carboxylate + NADPH + H+ (R01251, EC 1.5.1.2). Catalysed by pyrroline-5-carboxylate reductase: PYCR1.
4) L-Proline <=> (S)-1-Pyrroline-5-carboxylate. L-Proline + Quinone <=> (S)-1-Pyrroline-5-carboxylate + Hydroquinone (R01253, EC 1.5.5.2). Catalysed by proline dehydrogenase: PRODH (141472555).

## Reaction sequence 38
1) C22970 <=> C22971. C22970 + H2O <=> C22971 + Hexadecanoic acid (R13398, EC 3.-.-.-). Catalysed by GPI inositol-deacylase: PGAP1 (141463122).
2) C22971 <=> C22963. C22971 + H2O <=> C22963 + Ethanolamine phosphate (R13399, EC 3.1.-.-). Catalysed by ethanolamine phosphate phosphodiesterase: MPPE1 (141463628).
3) C22963 <=> C22964. C22963 + H2O <=> C22964 + Unsaturated fatty acid (R13394, EC 3.1.1.-). Catalysed by post-GPI attachment to proteins factor 3: PGAP3 (141474774).
4) C22964 <=> C22965. C22964 + Stearoyl-CoA <=> C22965 + CoA (R13396, EC 2.3.1.-). Catalysed by post-GPI attachment to proteins factor 2: PGAP2 (141465199).

## Reaction sequence 39
1) L-Glutamate <=> 4-Aminobutanoate. L-Glutamate <=> 4-Aminobutanoate + CO2 (R00261, EC 4.1.1.15). Catalysed by glutamate decarboxylase: GAD1 (141463511), GAD2 (141470674).
2) 4-Aminobutanoate <=> Succinate semialdehyde. 4-Aminobutanoate + 2-Oxoglutarate <=> Succinate semialdehyde + L-Glutamate (R01648, EC 2.6.1.19). Catalysed by 4-aminobutyrate aminotransferase / (S)-3-amino-2-methylpropionate transaminase: ABAT (141471614).
3) Succinate semialdehyde <=> Succinate. Succinate semialdehyde + NAD+ + H2O <=> Succinate + NADH + H+ (R00713, EC 1.2.1.24). Catalysed by succinate-semialdehyde dehydrogenase: ALDH5A1 (141463707).

## Reaction sequence 40
1) Dimethylallyl diphosphate + Isopentenyl diphosphate <=> Geranyl diphosphate. Dimethylallyl diphosphate + Isopentenyl diphosphate <=> Diphosphate + Geranyl diphosphate (R01658, EC 2.5.1.1). Catalysed by farnesyl diphosphate synthase: FDPS (141476033); geranylgeranyl diphosphate synthase, type III: GGPS1 (141479585).
2) Geranyl diphosphate + Isopentenyl diphosphate <=> trans,trans-Farnesyl diphosphate. Geranyl diphosphate + Isopentenyl diphosphate <=> Diphosphate + trans,trans-Farnesyl diphosphate (R02003, EC 2.5.1.10). Catalysed by farnesyl diphosphate synthase: FDPS; geranylgeranyl diphosphate synthase, type III: GGPS1.
3) trans,trans-Farnesyl diphosphate + Isopentenyl diphosphate <=> Geranylgeranyl diphosphate. trans,trans-Farnesyl diphosphate + Isopentenyl diphosphate <=> Diphosphate + Geranylgeranyl diphosphate (R02061, EC 2.5.1.29). Catalysed by geranylgeranyl diphosphate synthase, type III: GGPS1.

## Reaction sequence 41
1) 1D-myo-Inositol 1,3,4-trisphosphate <=> 1D-myo-Inositol 1,3,4,6-tetrakisphosphate. ATP + 1D-myo-Inositol 1,3,4-trisphosphate <=> ADP + 1D-myo-Inositol 1,3,4,6-tetrakisphosphate (R03429, EC 2.7.1.159). Catalysed by inositol-1,3,4-trisphosphate 5/6-kinase / inositol-tetrakisphosphate 1-kinase: ITPK1 (141465317).
2) 1D-myo-Inositol 1,3,4,6-tetrakisphosphate <=> 1D-myo-Inositol 1,3,4,5,6-pentakisphosphate. ATP + 1D-myo-Inositol 1,3,4,6-tetrakisphosphate <=> ADP + 1D-myo-Inositol 1,3,4,5,6-pentakisphosphate (R03478, EC 2.7.1.140). Catalysed by inositol-polyphosphate multikinase: IPMK (141469358).
3) 1D-myo-Inositol 1,3,4,5,6-pentakisphosphate <=> Phytic acid. Phytic acid + ADP <=> 1D-myo-Inositol 1,3,4,5,6-pentakisphosphate + ATP (R05202, EC 2.7.1.158). Catalysed by inositol-pentakisphosphate 2-kinase: IPPK (141467334).

## Reaction sequence 42
1) (Gal)2 (GlcA)1 (Xyl)1 (Ser)1 <=> (Gal)2 (GalNAc)1 (GlcA)1 (Xyl)1 (Ser)1. UDP-N-acetyl-D-galactosamine + G00157 <=> UDP + G00158 (R05929, EC 2.4.1.174). Catalysed by chondroitin sulfate N-acetylgalactosaminyltransferase 1/2: CSGALNACT1 (141464737), CSGALNACT2 (141469313).
2) (Gal)2 (GalNAc)1 (GlcA)1 (Xyl)1 (Ser)1 <=> (Gal)2 (GalNAc)1 (GlcA)2 (Xyl)1 (Ser)1. UDP-D-glucuronate + G00158 <=> UDP + G00159 (R05931, EC 2.4.1.226). Catalysed by chondroitin polymerizing factor: CHPF (141463178); chondroitin polymerizing factor 2: CHPF2 (141470964); chondroitin sulfate synthase: CHSY1 (141470380), CHSY3 (141477436).
3) (Gal)2 (GalNAc)1 (GlcA)2 (Xyl)1 (Ser)1 <=> (Gal)2 (GalNAc)2 (GlcA)2 (Xyl)1 (Ser)1. UDP-N-acetyl-D-galactosamine + G00159 <=> UDP + G00160 (R05932, EC 2.4.1.175). Catalysed by chondroitin polymerizing factor: CHPF; chondroitin sulfate synthase: CHSY1, CHSY3.

## Reaction sequence 43
1) L-Arginine <=> Guanidinoacetate. L-Arginine + Glycine <=> L-Ornithine + Guanidinoacetate (R00565, EC 2.1.4.1). Catalysed by glycine amidinotransferase: GATM (141469892).
2) Guanidinoacetate <=> Creatine. S-Adenosyl-L-methionine + Guanidinoacetate <=> S-Adenosyl-L-homocysteine + Creatine (R01883, EC 2.1.1.2). Catalysed by guanidinoacetate N-methyltransferase: GAMT (141475559).
3) Creatine <=> Phosphocreatine. ATP + Creatine <=> ADP + Phosphocreatine (R01881, EC 2.7.3.2). Catalysed by creatine kinase: CKB (141466188), CKMT1A (141469896), CKMT2 (141476882).
4) Phosphocreatine <=> Creatinine. Phosphocreatine <=> Creatinine + Orthophosphate (R07420). Non-enzymatic.

## Reaction sequence 44
1) L-Glutamate <=> L-Glutamyl 5-phosphate. ATP + L-Glutamate <=> ADP + L-Glutamyl 5-phosphate (R00239, EC 2.7.2.11). Catalysed by delta-1-pyrroline-5-carboxylate synthetase: ALDH18A1 (141472067).
2) L-Glutamyl 5-phosphate <=> L-Glutamate 5-semialdehyde. L-Glutamate 5-semialdehyde + Orthophosphate + NADP+ <=> L-Glutamyl 5-phosphate + NADPH + H+ (R03313, EC 1.2.1.41). Catalysed by delta-1-pyrroline-5-carboxylate synthetase: ALDH18A1.
3) L-Glutamate 5-semialdehyde <=> (S)-1-Pyrroline-5-carboxylate. L-Glutamate 5-semialdehyde <=> (S)-1-Pyrroline-5-carboxylate + H2O (R03314). Non-enzymatic.
4) (S)-1-Pyrroline-5-carboxylate <=> L-Proline. Reaction R01251 (PYCR1), as in step 3 of reaction sequence 37.

## Reaction sequence 45
1) Triacylglycerol <=> 1,2-Diacyl-sn-glycerol. Triacylglycerol + H2O <=> 1,2-Diacyl-sn-glycerol + Fatty acid (R02250, EC 3.1.1.3). Catalysed by bile salt-stimulated lipase: CEL (141473631); patatin-like phospholipase domain-containing protein 2: PNPLA2 (141466226).
2) 1,2-Diacyl-sn-glycerol <=> 1-Acylglycerol. 1,2-Diacyl-sn-glycerol + H2O <=> 1-Acylglycerol + Fatty acid (R02687, EC 3.1.1.3). Catalysed by bile salt-stimulated lipase: CEL; patatin-like phospholipase domain-containing protein 2: PNPLA2.
3) 1-Acylglycerol <=> Glycerol. 1-Acylglycerol + H2O <=> Glycerol + Fatty acid (R01351, EC 3.1.1.23). Catalysed by acylglycerol lipase: MGLL (141468044).

## Reaction sequence 46
1) alpha-D-Glucose <=> alpha-D-Glucose 6-phosphate. Reaction R01786 (HK1, 141469314, HK3, HK2, GCK), as in step 1 of reaction sequence 5.
2) alpha-D-Glucose 6-phosphate <=> D-Glucose 1-phosphate. D-Glucose 1-phosphate <=> alpha-D-Glucose 6-phosphate (R00959, EC 5.4.2.2). Catalysed by phosphoglucomutase: PGM1 (141467146); phosphoglucomutase / phosphopentomutase: PGM2 (141464568).
3) D-Glucose 1-phosphate <=> UDP-glucose. UTP + D-Glucose 1-phosphate <=> Diphosphate + UDP-glucose (R00289, EC 2.7.7.9). Catalysed by UTP--glucose-1-phosphate uridylyltransferase: UGP2 (141466725).

## Reaction sequence 47
1) Choline <=> Betaine aldehyde. Choline + Acceptor <=> Betaine aldehyde + Reduced acceptor (R01025, EC 1.1.99.1). Catalysed by choline dehydrogenase: CHDH (141467757).
2) Betaine aldehyde <=> Betaine. Betaine aldehyde + NAD+ + H2O <=> Betaine + NADH + 2 H+ (R02565, EC 1.2.1.8). Catalysed by aldehyde dehydrogenase family 7 member A1: ALDH7A1. Alternatively: Betaine aldehyde + NADP+ + H2O <=> Betaine + NADPH + 2 H+ (R02566, EC 1.2.1.8). Catalysed by aldehyde dehydrogenase family 7 member A1: ALDH7A1.

## Reaction sequence 48
1) Lactosylceramide <=> GM3. CMP-N-acetylneuraminate + Lactosylceramide <=> CMP + GM3 (R05937, EC 2.4.3.9). Catalysed by lactosylceramide alpha-2,3-sialyltransferase (sialyltransferase 9): ST3GAL5 (141464666).
2) GM3 <=> GD3. CMP-N-acetylneuraminate + GM3 <=> CMP + GD3 (R05940, EC 2.4.3.8). Catalysed by alpha-N-acetylneuraminate alpha-2,8-sialyltransferase (sialyltransferase 8A): ST8SIA1 (141479584).
3) GD3 <=> GT3. CMP-N-acetylneuraminate + GD3 <=> CMP + GT3 (R05947, EC 2.4.3.8). Catalysed by alpha-N-acetyl-neuraminate alpha-2,8-sialyltransferase (sialyltransferase 8E): 141476647, ST8SIA5 (141477308); alpha-N-acetylneuraminate alpha-2,8-sialyltransferase (sialyltransferase 8A): ST8SIA1.

## Reaction sequence 49 (genes listed for only part of it)
1) Keratan sulfate <=> (Gal)2 (GlcNAc)2 (S)3. Reaction R07805.
2) (Gal)2 (GlcNAc)2 (S)3 <=> (Gal)2 (GlcNAc)2 (S)2. G01945 + H2O <=> G01977 + Sulfate (R07806, EC 3.1.6.4). Catalysed by N-acetylgalactosamine-6-sulfatase: GALNS (141471464).
3) (Gal)2 (GlcNAc)2 (S)2 <=> (Gal)1 (GlcNAc)2 (S)2. G01977 + H2O <=> G13073 + D-Galactose (R07807, EC 3.2.1.23). Catalysed by beta-galactosidase: GLB1 (141466902).
4) (Gal)1 (GlcNAc)2 (S)2 <=> (Gal)1 (GlcNAc)2 (S)1. G13073 + H2O <=> G13074 + Sulfate (R07808, EC 3.1.6.14). Catalysed by N-acetylglucosamine-6-sulfatase: GNS.
5) (Gal)1 (GlcNAc)2 (S)1 <=> (Gal)1 (GlcNAc)1 (S)1. Reaction R07809.

## Reaction sequence 50
1) Choline <=> Choline phosphate. ATP + Choline <=> ADP + Choline phosphate (R01021, EC 2.7.1.32). Catalysed by choline/ethanolamine kinase: CHKA (141465472), CHKB (141479062).
2) Choline phosphate <=> CDP-choline. CTP + Choline phosphate <=> Diphosphate + CDP-choline (R01890, EC 2.7.7.15). Catalysed by choline-phosphate cytidylyltransferase: PCYT1B (141466903), PCYT1A (141468296).
3) CDP-choline <=> Phosphatidylcholine. CDP-choline + 1,2-Diacyl-sn-glycerol <=> CMP + Phosphatidylcholine (R01321, EC 2.7.8.2). Catalysed by choline/ethanolamine phosphotransferase: CEPT1 (141475247).

## Reaction sequence 51
1) Phosphatidylethanolamine <=> Phosphatidyl-N-methylethanolamine. S-Adenosyl-L-methionine + Phosphatidylethanolamine <=> S-Adenosyl-L-homocysteine + Phosphatidyl-N-methylethanolamine (R02056, EC 2.1.1.17). Catalysed by phosphatidylethanolamine/phosphatidyl-N-methylethanolamine N-methyltransferase: PEMT (141471882).
2) Phosphatidyl-N-methylethanolamine <=> Phosphatidyl-N-dimethylethanolamine. S-Adenosyl-L-methionine + Phosphatidyl-N-methylethanolamine <=> S-Adenosyl-L-homocysteine + Phosphatidyl-N-dimethylethanolamine (R03424, EC 2.1.1.71). Catalysed by phosphatidylethanolamine/phosphatidyl-N-methylethanolamine N-methyltransferase: PEMT.
3) Phosphatidyl-N-dimethylethanolamine <=> Phosphatidylcholine. S-Adenosyl-L-methionine + Phosphatidyl-N-dimethylethanolamine <=> S-Adenosyl-L-homocysteine + Phosphatidylcholine (R01320, EC 2.1.1.71). Catalysed by phosphatidylethanolamine/phosphatidyl-N-methylethanolamine N-methyltransferase: PEMT.

## Reaction sequence 52
1) Ethanolamine <=> Ethanolamine phosphate. ATP + Ethanolamine <=> ADP + Ethanolamine phosphate (R01468, EC 2.7.1.82). Catalysed by ethanolamine kinase: ETNK2 (141475070), ETNK1 (141479405); choline/ethanolamine kinase: CHKA, CHKB.
2) Ethanolamine phosphate <=> CDP-ethanolamine. CTP + Ethanolamine phosphate <=> Diphosphate + CDP-ethanolamine (R02038, EC 2.7.7.14). Catalysed by ethanolamine-phosphate cytidylyltransferase: PCYT2 (141472729).
3) CDP-ethanolamine <=> Phosphatidylethanolamine. CDP-ethanolamine + 1,2-Diacyl-sn-glycerol <=> CMP + Phosphatidylethanolamine (R02057, EC 2.7.8.1). Catalysed by ethanolaminephosphotransferase: 141463800, SELENOI (141468800); choline/ethanolamine phosphotransferase: CEPT1.

## Reaction sequence 53
1) Betaine <=> N,N-Dimethylglycine. Betaine + L-Homocysteine <=> N,N-Dimethylglycine + L-Methionine (R02821, EC 2.1.1.5). Catalysed by betaine-homocysteine S-methyltransferase: 141476906.
2) N,N-Dimethylglycine <=> Sarcosine. N,N-Dimethylglycine + Tetrahydrofolate + Electron-transferring flavoprotein <=> Sarcosine + 5,10-Methylenetetrahydrofolate + Reduced electron-transferring flavoprotein (R01565, EC 1.5.8.4). Catalysed by dimethylglycine dehydrogenase: DMGDH (141476905).
3) Sarcosine <=> Glycine. Sarcosine + Tetrahydrofolate + Electron-transferring flavoprotein <=> Glycine + 5,10-Methylenetetrahydrofolate + Reduced electron-transferring flavoprotein (R00611, EC 1.5.8.3). Catalysed by sarcosine dehydrogenase: SARDH (141473599).

## Reaction sequence 54
1) D-Mannose <=> D-Mannose 6-phosphate. ATP + D-Mannose <=> ADP + D-Mannose 6-phosphate (R01326, EC 2.7.1.1). Catalysed by hexokinase: HK1, 141469314, HK3, HK2.
2) D-Mannose 6-phosphate <=> D-Mannose 1-phosphate (R01818, EC 5.4.2.8). Catalysed by phosphomannomutase: PMM2 (141471623), PMM1 (141479178).
3) D-Mannose 1-phosphate <=> GDP-mannose. GTP + D-Mannose 1-phosphate <=> Diphosphate + GDP-mannose (R00885, EC 2.7.7.13). Catalysed by mannose-1-phosphate guanylyltransferase: GMPPA (141463033), GMPPB (141467317), 141478162.

## Reaction sequence 55
1) L-Arginine <=> L-Ornithine. L-Arginine + H2O <=> L-Ornithine + Urea (R00551, EC 3.5.3.1). Catalysed by arginase: ARG2 (141465282).
2) L-Ornithine <=> Putrescine. L-Ornithine <=> Putrescine + CO2 (R00670, EC 4.1.1.17). Catalysed by ornithine decarboxylase: ODC1 (141468112).

## Reaction sequence 56 (genes listed for only part of it)
1) Putrescine <=> N-Acetylputrescine. Reaction R01156.
2) N-Acetylputrescine <=> N4-Acetylaminobutanal. N-Acetylputrescine + H2O + Oxygen <=> N4-Acetylaminobutanal + Ammonia + Hydrogen peroxide (R04025, EC 1.4.3.4). Catalysed by monoamine oxidase: 141471894, MAOB (141472159).
3) N4-Acetylaminobutanal <=> 4-Acetamidobutanoate. N4-Acetylaminobutanal + NAD+ + H2O <=> 4-Acetamidobutanoate + NADH + H+ (R05050, EC 1.2.1.3). Catalysed by aldehyde dehydrogenase family 9 member A1: ALDH9A1 (141467188); aldehyde dehydrogenase family 7 member A1: ALDH7A1.
4) 4-Acetamidobutanoate <=> 4-Aminobutanoate. Reaction R01987.

## Reaction sequence 57
1) N-Acylsphingosine <=> Glucosylceramide. UDP-glucose + N-Acylsphingosine <=> UDP + Glucosylceramide (R01497, EC 2.4.1.80). Catalysed by ceramide glucosyltransferase: UGCG (141477200).
2) Glucosylceramide <=> Lactosylceramide. Glucosylceramide + UDP-alpha-D-galactose <=> Lactosylceramide + UDP (R03354, EC 2.4.1.274). Catalysed by beta-1,4-galactosyltransferase 6: B4GALT6 (141463872); beta-1,4-galactosyltransferase 5: B4GALT5 (141470915).

## Reaction sequence 58 (genes listed for only part of it)
1) (Gal)2 (GlcA)1 (Xyl)1 (Ser)1 <=> (Gal)2 (GlcA)1 (GlcNAc)1 (Xyl)1 (Ser)1. UDP-N-acetyl-D-glucosamine + G00157 <=> UDP + G00162 (R05930, EC 2.4.1.223). Catalysed by alpha-1,4-N-acetylglucosaminyltransferase EXTL2: EXTL2 (141467555).
2) (Gal)2 (GlcA)1 (GlcNAc)1 (Xyl)1 (Ser)1 <=> (Gal)2 (GlcA)2 (GlcNAc)1 (Xyl)1 (Ser)1. UDP-D-glucuronate + G00162 <=> UDP + G00163 (R05935, EC 2.4.1.225). Catalysed by glucuronyl/N-acetylglucosaminyl transferase EXT1: EXT1 (141462859), EXTL1 (141474184); glucuronyl/N-acetylglucosaminyl transferase EXT2: EXT2 (141466222).
3) (Gal)2 (GlcA)2 (GlcNAc)1 (Xyl)1 (Ser)1 <=> (Gal)2 (GlcA)2 (GlcNAc)2 (Xyl)1 (Ser)1. Reaction R05936.

## Reaction sequence 59
1) L-Glutamate <=> gamma-L-Glutamyl-L-cysteine. ATP + L-Glutamate + L-Cysteine <=> ADP + Orthophosphate + gamma-L-Glutamyl-L-cysteine (R00894, EC 6.3.2.2). Catalysed by glutamate---cysteine ligase catalytic subunit: GCLC (141468250); glutamate---cysteine ligase regulatory subunit: GCLM (141467723).
2) gamma-L-Glutamyl-L-cysteine <=> Glutathione. ATP + gamma-L-Glutamyl-L-cysteine + Glycine <=> ADP + Orthophosphate + Glutathione (R00497, EC 6.3.2.3). Catalysed by glutathione synthase: GSS (141471261).

## Reaction sequence 60
1) Sphingosine <=> Sphingosine 1-phosphate. Sphingosine + ATP <=> Sphingosine 1-phosphate + ADP (R01926, EC 2.7.1.91). Catalysed by sphingosine kinase: SPHK1 (141472920).
2) Sphingosine 1-phosphate <=> Ethanolamine phosphate. Sphingosine 1-phosphate <=> Ethanolamine phosphate + Hexadecenal (R06516, EC 4.1.2.27). Catalysed by sphinganine-1-phosphate aldolase: SGPL1 (141469405).

## Reaction sequence 61
1) Lactosylceramide <=> Lc3Cer. UDP-N-acetyl-D-glucosamine + Lactosylceramide <=> UDP + Lc3Cer (R05971, EC 2.4.1.206). Catalysed by beta-1,3-N-acetylglucosaminyltransferase 5: B3GNT5 (141468532).
2) Lc3Cer <=> Lc4Cer. UDP-D-galactose + Lc3Cer <=> UDP + Lc4Cer (R06006, EC 2.4.1.86). Catalysed by beta-1,3-galactosyltransferase 1: B3GALT1 (141463310); beta-1,3-galactosyltransferase 2: B3GALT2 (141467685).

## Reaction sequence 62
1) Starch <=> D-Glucose 1-phosphate. Starch + Orthophosphate <=> Amylose + D-Glucose 1-phosphate (R02111, EC 2.4.1.1). Catalysed by glycogen phosphorylase: PYGL (141465157), PYGB (141479419); glycogen debranching enzyme: AGL (141467579).
2) D-Glucose 1-phosphate <=> D-Glucose 6-phosphate (R08639, EC 5.4.2.2). Catalysed by phosphoglucomutase: PGM1.

## Reaction sequence 63 (genes listed for only part of it)
1) Octanoyl-[acp] <=> [Glycine cleavage system H]-N6-octanoyl-L-lysine. Reaction R12428.
2) [Glycine cleavage system H]-N6-octanoyl-L-lysine <=> Dihydrolipoylprotein. [Glycine cleavage system H]-N6-octanoyl-L-lysine + [Fe-S] cluster scaffold protein carrying a [4Fe-4S]2+ cluster + 2 S-Adenosyl-L-methionine + 2 Reduced [2Fe-2S] ferredoxin + 8 H+ <=> Dihydrolipoylprotein + [Fe-S] cluster scaffold protein + 2 Hydrogen sulfide + 4 Fe2+ + 2 L-Methionine + 2 5'-Deoxyadenosine + 2 Oxidized [2Fe-2S] ferredoxin (R12424, EC 2.8.1.8). Catalysed by lipoyl synthase: LIAS (141469160).
3) Dihydrolipoylprotein <=> Enzyme N6-(dihydrolipoyl)lysine. Dihydrolipoylprotein + Lipoyl-carrier protein E2 <=> Glycine cleavage system H + Enzyme N6-(dihydrolipoyl)lysine (R12432, EC 2.3.1.204). Catalysed by lipoyltransferase 1: LIPT1 (141470654).

## Reaction sequence 64
1) GDP-mannose <=> GDP-4-dehydro-6-deoxy-D-mannose. GDP-mannose <=> GDP-4-dehydro-6-deoxy-D-mannose + H2O (R00888, EC 4.2.1.47). Catalysed by GDPmannose 4,6-dehydratase: GMDS (141463769).
2) GDP-4-dehydro-6-deoxy-D-mannose <=> GDP-L-fucose. GDP-L-fucose + NADP+ <=> GDP-4-dehydro-6-deoxy-D-mannose + NADPH + H+ (R05692, EC 1.1.1.271). Catalysed by GDP-L-fucose synthase: GFUS (141463092).

## Reaction sequence 65 (genes listed for only part of it)
1) Cholesterol <=> 7alpha-Hydroxycholesterol. Cholesterol + Oxygen + [Reduced NADPH---hemoprotein reductase] <=> 7alpha-Hydroxycholesterol + [Oxidized NADPH---hemoprotein reductase] + H2O (R01463, EC 1.14.14.23). Catalysed by cholesterol 7alpha-monooxygenase: CYP7A1 (141463934).
2) 7alpha-Hydroxycholesterol <=> 7alpha-Hydroxycholest-4-en-3-one. 7alpha-Hydroxycholesterol + NAD+ <=> 7alpha-Hydroxycholest-4-en-3-one + NADH + H+ (R04263, EC 1.1.1.181). Catalysed by cholest-5-ene-3beta,7alpha-diol 3beta-dehydrogenase: 141473351.
3) 7alpha-Hydroxycholest-4-en-3-one <=> 4-Cholesten-7alpha,12alpha-diol-3-one. 7alpha-Hydroxycholest-4-en-3-one + [Reduced NADPH---hemoprotein reductase] + Oxygen <=> 4-Cholesten-7alpha,12alpha-diol-3-one + [Oxidized NADPH---hemoprotein reductase] + H2O (R04826, EC 1.14.14.139). Catalysed by sterol 12-alpha-hydroxylase: CYP8B1 (141471201).
4) 4-Cholesten-7alpha,12alpha-diol-3-one <=> 7alpha,12alpha-Dihydroxy-5beta-cholestan-3-one. Reaction R04823.
5) 7alpha,12alpha-Dihydroxy-5beta-cholestan-3-one <=> 3alpha,7alpha,12alpha-Trihydroxy-5beta-cholestane. Reaction R04824 or R04825.
6) 3alpha,7alpha,12alpha-Trihydroxy-5beta-cholestane <=> 3alpha,7alpha,12alpha,26-Tetrahydroxy-5beta-cholestane. 3alpha,7alpha,12alpha-Trihydroxy-5beta-cholestane + Oxygen + 2 H+ + 2 Reduced adrenal ferredoxin <=> 3alpha,7alpha,12alpha,26-Tetrahydroxy-5beta-cholestane + H2O + 2 Oxidized adrenal ferredoxin (R04807, EC 1.14.15.15). Catalysed by cholestanetriol 26-monooxygenase: CYP27A1 (141463355).
7) 3alpha,7alpha,12alpha,26-Tetrahydroxy-5beta-cholestane <=> 3alpha,7alpha,12alpha-Trihydroxy-5beta-cholestan-26-al (R08759, EC 1.14.15.15). Catalysed by cholestanetriol 26-monooxygenase: CYP27A1.
8) 3alpha,7alpha,12alpha-Trihydroxy-5beta-cholestan-26-al <=> 3alpha,7alpha,12alpha-Trihydroxy-5beta-cholestanoate. 3alpha,7alpha,12alpha-Trihydroxy-5beta-cholestan-26-al + Oxygen + 2 H+ + 2 Reduced adrenal ferredoxin <=> 3alpha,7alpha,12alpha-Trihydroxy-5beta-cholestanoate + H2O + 2 Oxidized adrenal ferredoxin (R08761, EC 1.14.15.15). Catalysed by cholestanetriol 26-monooxygenase: CYP27A1.
9) 3alpha,7alpha,12alpha-Trihydroxy-5beta-cholestanoate <=> (25R)-3alpha,7alpha,12alpha-Trihydroxy-5beta-cholestan-26-oyl-CoA. Reaction R08733.
10) (25R)-3alpha,7alpha,12alpha-Trihydroxy-5beta-cholestan-26-oyl-CoA <=> (25S)-3alpha,7alpha,12alpha-Trihydroxy-5beta-cholestan-26-oyl-CoA (R08734, EC 5.1.99.4). Catalysed by alpha-methylacyl-CoA racemase: AMACR (141477391).
11) (25S)-3alpha,7alpha,12alpha-Trihydroxy-5beta-cholestan-26-oyl-CoA <=> (24E)-3alpha,7alpha,12alpha-Trihydroxy-5beta-cholest-24-enoyl-CoA. Reaction R08735 (ACOX2), as in step 1 of reaction sequence 12.
12) (24E)-3alpha,7alpha,12alpha-Trihydroxy-5beta-cholest-24-enoyl-CoA <=> (24R,25R)-3alpha,7alpha,12alpha,24-Tetrahydroxy-5beta-cholestanoyl-CoA. Reaction R04813 (HSD17B4), as in step 2 of reaction sequence 12.

This pathway is Metabolic pathways - Numenius arquata (Eurasian curlew).
KEGG pathway narq01100
